One subsystem of AGORA2 Escherichia coli O113 H21 str CL 3, a genome-scale metabolic model of Escherichia coli O113 H21 str CL 3, version 2.01: 23 reactions and 17 genes.

1. Carbamoyl-Phosphate Synthase (Glutamine-Hydrolysing), EC 6.3.5.5
   2 ATP + L-glutamine + H2O + Bicarbonate -> 2 ADP + Carbamoyl phosphate + L-glutamate + 2 H+ + phosphate  (cytosol)
   Genes: 1078029.12.1599_1.peg or 1078029.12.1600_4.peg

2. aspartate carbamoyltransferase, EC 2.1.3.2
   L-aspartate + Carbamoyl phosphate -> N-Carbamoyl-L-aspartate + H+ + phosphate  (cytosol)
   Genes: 1078029.12.4594_5.peg

3. Dihydroorotase, EC 3.5.2.3
   (S)-dihydroorotate + H2O <-> N-Carbamoyl-L-aspartate + H+  (cytosol)
   Genes: 1078029.12.2064_6.peg

4. CTP Synthase (Glutamine), EC 6.3.4.2
   ATP + L-glutamine + H2O + UTP -> ADP + CTP + L-glutamate + 2 H+ + phosphate  (cytosol)
   Genes: 1078029.12.2302_19.peg

5. dihydoorotic acid dehydrogenase (quinone8), EC 1.3.5.2
   (S)-dihydroorotate + Ubiquinone-8 -> Orotate + Ubiquinol-8  (cytosol)
   Genes: 1078029.12.1003_7.peg

6. Orotidine-5-phosphate pyrophosphate phosphoribosyltransferase, EC 2.4.2.10
   Orotate + 5-Phospho-alpha-D-ribose 1-diphosphate -> Orotidine 5-phosphate + Diphosphate  (cytosol)
   Genes: 1078029.12.312_13.peg

7. Orotidine-5-Phosphate Decarboxylase, EC 4.1.1.23
   H+ + Orotidine 5-phosphate -> CO2 + UMP  (cytosol)
   Genes: 1078029.12.2777_14.peg

8. dihydroorotic acid (menaquinone-8), EC 1.3.5.2
   (S)-dihydroorotate + Menaquinone 8 -> Menaquinol 8 + Orotate  (cytosol)
   Genes: 1078029.12.1003_7.peg

9. Uridine Kinase (ATP:Uridine), EC 2.7.1.213, 2.7.1.48
   ATP + Uridine -> ADP + H+ + UMP  (cytosol)
   Genes: KEM_RS0120005

10. cytidine kinase (dCTP:Cytidine), EC 2.7.1.48
   Cytidine + dCTP -> CMP + dCDP + H+  (cytosol)
   Genes: KEM_RS0120005

11. cytidine kinase (dUTP:Cytidine), EC 2.7.1.48
   Cytidine + dUTP -> CMP + dUDP + H+  (cytosol)
   Genes: KEM_RS0120005

12. cytidine kinase (dATP:Cytidine), EC 2.7.1.48
   Cytidine + dATP -> CMP + dADP + H+  (cytosol)
   Genes: KEM_RS0120005

13. cytidine kinase (dGTP:Cytidine), EC 2.7.1.48
   Cytidine + dGTP -> CMP + dGDP + H+  (cytosol)
   Genes: KEM_RS0120005

14. cytidine kinase (dTTP:Cytidine), EC 2.7.1.48
   Cytidine + dTTP -> CMP + dTDP + H+  (cytosol)
   Genes: KEM_RS0120005

15. uridine kinase (GTP:Uridine), EC 2.7.1.48
   GTP + Uridine -> GDP + H+ + UMP  (cytosol)
   Genes: KEM_RS0120005

16. uridine kinase (ITP:Uridine), EC 2.7.1.48
   ITP(3-) + Uridine -> H+ + IDP(3-) + UMP  (cytosol)
   Genes: KEM_RS0120005

17. uridine kinase (UTP:Uridine), EC 2.7.1.48
   Uridine + UTP -> H+ + UDP + UMP  (cytosol)
   Genes: KEM_RS0120005

18. uridine kinase (dCTP:Uridine), EC 2.7.1.48
   dCTP + Uridine -> dCDP + H+ + UMP  (cytosol)
   Genes: KEM_RS0120005

19. uridine kinase (dUTP:Uridine), EC 2.7.1.48
   dUTP + Uridine -> dUDP + H+ + UMP  (cytosol)
   Genes: KEM_RS0120005

20. uridine kinase (dATP:Uridine), EC 2.7.1.48
   dATP + Uridine -> dADP + H+ + UMP  (cytosol)
   Genes: KEM_RS0120005

21. uridine kinase (dGTP:Uridine), EC 2.7.1.48
   dGTP + Uridine -> dGDP + H+ + UMP  (cytosol)
   Genes: KEM_RS0120005

22. uridine kinase (dTTP:Uridine), EC 2.7.1.48
   dTTP + Uridine -> dTDP + H+ + UMP  (cytosol)
   Genes: KEM_RS0120005

23. yUMP synthetase, EC 4.2.1.70
   alpha-D-Ribose 5-phosphate + uracil <-> H2O + Pseudouridine 5-phosphate  (cytosol)
   Genes: (KEM_RS0122000 and KEM_RS0113245) or (KEM_RS0110520 and KEM_RS0117095 and KEM_RS0109470 and KEM_RS0114015 and KEM_RS0122610 and KEM_RS0107820)

Genes: 1078029.12.4594_5.peg, 1078029.12.1599_1.peg, 1078029.12.1600_4.peg, 1078029.12.2302_19.peg, 1078029.12.1003_7.peg, 1078029.12.2064_6.peg, 1078029.12.2777_14.peg, 1078029.12.312_13.peg, KEM_RS0120005, KEM_RS0122000, KEM_RS0113245, KEM_RS0110520, KEM_RS0117095, KEM_RS0109470, KEM_RS0114015, KEM_RS0122610, KEM_RS0107820

Subsystem: Pyrimidine synthesis